SRR9205553.asm1 (Gibbons-Lab/2021_microbiome_course_data): Selenoamino acid metabolism
Organism: an organism or community that the file does not name
6 reactions and 6 genes.
The model file names no subsystems; reactions are grouped by the subsystem or pathway that their identifiers have in BiGG, VMH, KEGG or MetaCyc, so a group may be only a fragment of its pathway.

- H2O + Se-Adenosylselenohomocysteine → Adenosine + Selenohomocysteine in the cytosol. Se-Adenosylselenohomocysteine hydrolase (EC 3.3.1.1), encoded by k141_73_42. MetaNetX MNXR104302.
- H2O + Se-Adenosylselenohomocysteine ⇌ Adenosine + Selenohomocysteine in the cytosol. Se-Adenosylselenohomocysteine hydrolase (EC 3.3.1.1), encoded by k141_73_42. MetaNetX MNXR104302.
- ATP + H+ + Selenate → Adenylylselenate + Diphosphate in the cytosol. Selenate adenylyltransferase (EC 2.7.7.4), encoded by k141_25_73 or (k141_25_74 and k141_25_75). MetaNetX MNXR104310.
- Adenylylselenate + ATP → 3'-Phosphoadenylylselenate + ADP + H+ in the cytosol. Adenylyl-selenate kinase (EC 2.7.1.25), encoded by k141_25_73 or (k141_25_74 and k141_25_75). MetaNetX MNXR95491.
- O-Acetyl-L-serine + Selenide → Acetate + Selenocysteine in the cytosol. O3-Acetyl-L-serine acetate-lyase (adding hydrogen sulfide), cytosol (EC 2.5.1.47), encoded by k141_103_244. KEGG R03601; MetaNetX MNXR95414.
- NADPH + Selenocysteine → L-Alanine + NADP+ + Selenide in the cytosol. Selenocysteine lyase (nadph), encoded by k141_59_71. MetaNetX MNXR104313.

Genes: k141_103_244, k141_25_73, k141_25_74, k141_25_75, k141_73_42, k141_59_71